NAD de novo biosynthesis I (from aspartate) in an organism or community that the file does not name
Subsystem of output_orthofinder_from_IAI1 (PaulineGHG/aucomana), a genome-scale metabolic model of an organism or community that the file does not name. It holds 6 reactions and 5 genes.

1. quinolinate synthase, L-aspartate oxidase (B protein) subunit (L-ASPARTATE-OXID-RXN)
   L-aspartate + dioxygen -> H+ + 2-iminosuccinate + hydrogen peroxide  (cytosol)
   Genes: EcHS_A2730

2. quinolinate synthase, subunit A (QUINOLINATE-SYNTHA-RXN)
   2-iminosuccinate + glycerone phosphate -> quinolinate + 2 H2O + phosphate  (cytosol)
   Genes: EcHS_A0804

3. quinolinate phosphoribosyltransferase (QUINOPRIBOTRANS-RXN)
   5-phospho-α-D-ribose 1-diphosphate + quinolinate + 2 H+ -> CO2 + β-nicotinate D-ribonucleotide + diphosphate  (cytosol)
   Genes: EcHS_A0113

4. nicotinic acid mononucleotide adenylyltransferase, NAD(P)-dependent (NICONUCADENYLYLTRAN-RXN)
   β-nicotinate D-ribonucleotide + ATP + H+ -> diphosphate + nicotinate adenine dinucleotide  (cytosol)
   Genes: EcHS_A0691

5. NAD synthetase, NH3/glutamine-dependent (NAD-SYNTH-GLN-RXN)
   ATP + L-glutamine + nicotinate adenine dinucleotide + H2O -> H+ + L-glutamate + AMP + diphosphate + NAD+  (cytosol)
   Genes: EcHS_A1822

6. NAD synthetase, NH3/glutamine-dependent (NAD-SYNTH-NH3-RXN)
   nicotinate adenine dinucleotide + ammonium + ATP -> H+ + AMP + diphosphate + NAD+  (cytosol)
   Genes: EcHS_A1822

Genes: EcHS_A2730, EcHS_A1822, EcHS_A0691, EcHS_A0804, EcHS_A0113